462367.0 (lanl/friendlyNets): Porphyrin and chlorophyll metabolism
Organism: Flavisolibacter ginsengisoli
22 reactions and 13 genes.
The model file names no subsystems; reactions are grouped by the subsystem or pathway that their identifiers have in BiGG, VMH, KEGG or MetaCyc, so a group may be only a fragment of its pathway.

1. Uroporphyrinogen I carboxy-lyase (rxn03384_c0), EC 4.1.1.37
   UroporphyrinogenI + 4 H+ => CoproporphyrinogenI + 4 CO2  (cytosol)
   Genes: SHF36413.1

2. ATP:cob(I)yrinic acid-a,c-diamide Cobeta-adenosyltransferase (rxn03535_c0), EC 2.5.1.17
   Cob(I)yrinate diamide + ATP + H+ => Triphosphate + Adenosyl cobyrinate diamide  (cytosol)
   Genes: SHF58545.1

3. 5-aminolevulinate hydro-lyase (adding 5-aminolevulinate and cyclizing; porphobilinogen-forming) (rxn00029_c0), EC 4.2.1.24
   2 5-Aminolevulinate => 2 H2O + H+ + Porphobilinogen  (cytosol)
   Genes: SHF36506.1

4. porphobilinogen:(4-[2-carboxyethyl]-3-[carboxymethyl]pyrrol-2-yl)methyltransferase (hydrolysing) (rxn00060_c0), EC 2.5.1.61, 4.3.1.8
   4 Porphobilinogen + H2O => Hydroxymethylbilane + 4 NH3  (cytosol)
   Genes: SHF36339.1

5. Hydroxymethylbilane hydro-lyase(cyclizing) (rxn02264_c0), EC 4.2.1.75
   Hydroxymethylbilane <=> UroporphyrinogenIII + H2O  (cytosol)
   Genes: SHE72884.1

6. Uroporphyrinogen-III carboxy-lyase (rxn02288_c0), EC 4.1.1.37
   4 H+ + UroporphyrinogenIII => 4 CO2 + CoproporphyrinogenIII  (cytosol)
   Genes: SHF36413.1

7. coproporphyrinogen-III:S-adenosyl-L-methionine oxidoreductase(decarboxylating) (rxn04704_c0), EC 1.3.98.3, 1.3.99.22
   CoproporphyrinogenIII + 2 S-Adenosyl-L-methionine => ProtoporphyrinogenIX + 2 5'-Deoxyadenosine + 2 CO2 + 2 L-Methionine  (cytosol)
   Genes: SHF34752.1

8. Coproporphyrinogen:oxygen oxidoreductase(decarboxylating) (rxn02303_c0), EC 1.3.3.3
   O2 + 2 H+ + CoproporphyrinogenIII => 2 H2O + 2 CO2 + ProtoporphyrinogenIX  (cytosol)
   Genes: SHF36447.1

9. S-Adenosyl-L-methionine:uroporphyrin-III C-methyltransferase (rxn02774_c0), EC 1.3.1.76
   Precorrin 2 + NAD <=> Sirohydrochlorin + NADH + 2 H+  (cytosol)
   Genes: SHE58614.1

10. S-Adenosyl-L-methionine:uroporphyrin-III C-methyltransferase (rxn02056_c0), EC 4.99.1.4
   Siroheme + 2 H+ <=> Sirohydrochlorin + Fe2+  (cytosol)
   Genes: SHE58614.1

11. protoheme ferro-lyase (protoporphyrin-forming) (rxn00224_c0), EC 4.99.1.1
   Protoporphyrin + Fe2+ <=> Heme + 2 H+  (cytosol)
   Genes: SHF36277.1

12. protoheme IX farnesyltransferase (rxn05120_c0), EC 2.5.1.-
   Heme + H2O + Farnesyldiphosphate => hemeO + PPi + H+  (cytosol)
   Genes: SHF02304.1

13. (S)-4-Amino-5-oxopentanoate 4,5-aminomutase (rxn01629_c0), EC 5.4.3.8
   5-Aminolevulinate <=> L-Glutamate1-semialdehyde  (cytosol)
   Genes: SHF36537.1

14. L-glutamate-semialdehyde: NADP+ oxidoreductase(L-glutamyl-tRNA(Glu)-forming) (rxn06591_c0), EC 1.2.1.70
   NADPH + H+ + L-Glutamyl-tRNA-Glu <=> NADP + L-Glutamate1-semialdehyde + tRNA-Glu  (cytosol)
   Genes: SHF36310.1

15. L-Glutamate:tRNA(Glu) ligase (AMP-forming) (rxn06937_c0), EC 6.1.1.17, 6.1.1.24
   tRNA-Glu + ATP + L-Glutamate => L-Glutamyl-tRNA-Glu + PPi + AMP + H+  (cytosol)
   Genes: SHF35364.1

16. ATP:cobinamide Cobeta-adenosyltransferase (rxn05029_c0), EC 2.5.1.17
   Cobinamide + ATP + H+ => Adenosyl cobinamide + Triphosphate  (cytosol)
   Genes: SHF58545.1

17. Adenosyl cobinamide kinase (rxn03536_c0), EC 2.7.1.156
   ATP + Adenosyl cobinamide => Adenosyl cobinamide phosphate + ADP + H+  (cytosol)

18. Adenosyl cobinamide phosphate guanyltransferase (rxn03537_c0), EC 2.7.7.62
   GTP + Adenosyl cobinamide phosphate => Adenosylcobinamide-GDP + PPi + H+  (cytosol)

19. Adenosylcobalamin 5'-phosphate synthase (rxn03538_c0), EC 2.7.8.26
   alpha-Ribazole + Adenosylcobinamide-GDP => H+ + GMP + Calomide  (cytosol)

20. ATP:cob(I)alamin Co-beta-adenosyltransferase (rxn01084_c0), EC 2.5.1.17
   Cbl + ATP => Calomide + Triphosphate  (cytosol)
   Genes: SHF58545.1

21. Nicotinate-nucleotide:dimethylbenzimidazole phospho-D-ribosyltransferase (rxn02897_c0), EC 2.4.2.21
   Nicotinate ribonucleotide + Dimethylbenzimidazole => H+ + Niacin + alpha-Ribazole 5'-phosphate  (cytosol)

22. alpha-ribazole 5-phosphate phosphatase (rxn03150_c0), EC 3.1.3.73
   alpha-Ribazole 5'-phosphate + H2O => alpha-Ribazole + Phosphate  (cytosol)

Genes: SHF36413.1, SHF36339.1, SHE72884.1, SHF58545.1, SHF35364.1, SHF02304.1, SHF36506.1, SHE58614.1, SHF36537.1, SHF34752.1, SHF36447.1, SHF36310.1, SHF36277.1